486.36 (emmamglass/PATHGENN): Fructose and mannose metabolism
Organism: Neisseria lactamica
5 reactions and 6 genes.
The model file names no subsystems; reactions are grouped by the subsystem or pathway that their identifiers have in BiGG, VMH, KEGG or MetaCyc, so a group may be only a fragment of its pathway.
Gene identifiers with a prefix, such as dat:HRM2_08670, appear to be sequence matches in KEGG and can belong to other species.

reaction | equation | compartment | EC | gene rule | PMID
rxn06224_c: Protein-N(pai)-phosphohistidine:sugar N(pai)-phosphotransferase | D-Mannitol + Protein N-pros-phosphohistidine ⇌ Protein histidine + 1-O-phosphonato-D-mannitol | cytosol | 2.7.1.69 | dat:HRM2_08670 | -
rxn06348_c: Protein-N(pai)-phosphohistidine:sugar N(pai)-phosphotransferase | D-Fructose + Protein N-pros-phosphohistidine ⇌ D-fructose-1-phosphate + Protein histidine | cytosol | 2.7.1.69 | pra:PALO_11160 | -
rxn38459_c: D-Fructose 1-phosphate D-glyceraldehyde-3-phosphate-lyase | D-fructose-1-phosphate ⇌ D-Glyceraldehyde + Glycerone-phosphate | cytosol | 4.1.2.13 | nla:NLA_18140 | -
rxn15351_c: Protein-N(pai)-phosphohistidine:sugar N(pai)-phosphotransferase | beta-D-Mannose + Protein N-pros-phosphohistidine ⇌ D-mannose-6-phosphate + Protein histidine | cytosol | 2.7.1.69 | ngo:NGO2036 | -
rxn33633_c: Mannose-1-Phosphate Guanylyltransferase | D-Mannose1-phosphate + GTP → GDP-mannose + PPi | cytosol | 2.7.7.13 | ful:C4N20_04100 or nde:NIDE3388 | -

Genes: dat:HRM2_08670, pra:PALO_11160, ful:C4N20_04100, nde:NIDE3388, ngo:NGO2036, nla:NLA_18140